D-glucosaminate degradation in an organism or community that the file does not name
Subsystem of GCA_900537995.1 (dienerlab/2026_strain_course), a genome-scale metabolic model of an organism or community that the file does not name. It holds 3 reactions and 3 genes.

- 2-Dehydro-3-deoxy-D-galactonate 6-phosphate ⇌ Pyruvate + Glyceraldehyde3-phosphate in the cytosol. 2-dehydro-3-deoxy-D-galactonate-6-phosphate D-glyceraldehyde-3-phosphate-lyase (pyruvate-forming) (EC 4.1.2.55, 4.1.2.14), encoded by LR027880_1_933. KEGG R01064; MetaNetX MNXR97220.
- 2-Keto-3-deoxy-6-phosphogluconate ⇌ Pyruvate + Glyceraldehyde3-phosphate in the cytosol. 2-dehydro-3-deoxy-D-gluconate-6-phosphate D-glyceraldehyde-3-phosphate-lyase (EC 4.1.2.55, 4.1.2.14), encoded by LR027880_1_933. KEGG R05605; MetaNetX MNXR97897.
- (2R)-2-hydroxy-4-oxopentanedioate ⇌ Pyruvate + Glyoxalate in the cytosol. D-4-Hydroxy-2-oxoglutarate glyoxylate-lyase (EC 4.1.1.112), encoded by LR027880_1_2069 or LR027880_1_2070 or LR027880_1_933.